# Valine, leucine and isoleucine degradation - Alcaligenes sp. SDU_A2
KEGG pathway alcs00280
Organism: Alcaligenes sp. SDU_A2 (Prokaryotes > Bacteria > Betaproteobacteria > Alcaligenes)
Projected from a reference pathway through KEGG orthologs, so not all of it need apply to this organism.
Only part of this genome's gene assignments is listed here.
Class: Metabolism > Amino acid metabolism

Reactions:
Enzyme N6-(dihydrolipoyl)lysine => Enzyme N6-(lipoyl)lysine. Enzyme N6-(dihydrolipoyl)lysine + NAD+ <=> Enzyme N6-(lipoyl)lysine + NADH + H+ (R07618, EC 1.8.1.4). Catalysed by dihydrolipoyl dehydrogenase: lpdA (AADW57_08485), lpdA (AADW57_12425).
